Cardiolipin Biosynthesis CL(18:2(9Z,12Z)/20:5(5Z,8Z,11Z,14Z,17Z)/22:5(7Z,10Z,13Z,16Z,19Z)/18:0) (SMP0658553)

Organism: Rattus norvegicus
Category: Metabolite Pathway / Metabolic

Summary:
Cardiolipin (CL) is an important component of the inner mitochondrial membrane where it constitutes about 20% of the total lipid composition. It is essential for the optimal function of numerous enzymes that are involved in mitochondrial energy metabolism (Wikipedia). Cardiolipin biosynthesis occurs mainly in the mitochondria, but there also exists an alternative synthesis route for CDP-diacylglycerol that takes place in the endoplasmic reticulum. This second route may supplement this pathway. All membrane-localized enzymes are coloured dark green in the image. First, dihydroxyacetone phosphate (or glycerone phosphate) from glycolysis is used by the cytosolic enzyme glycerol-3-phosphate dehydrogenase [NAD(+)] to synthesize sn-glycerol 3-phosphate. Second, the mitochondrial outer membrane enzyme glycerol-3-phosphate acyltransferase esterifies an acyl-group to the sn-1 position of sn-glycerol 3-phosphate to form 1-acyl-sn-glycerol 3-phosphate (lysophosphatidic acid or LPA). Third, the enzyme 1-acyl-sn-glycerol-3-phosphate acyltransferase converts LPA into phosphatidic acid (PA or 1,2-diacyl-sn-glycerol 3-phosphate) by esterifying an acyl-group to the sn-2 position of the glycerol backbone. PA is then transferred to the inner mitochondrial membrane to continue cardiolipin synthesis. Fourth, magnesium-dependent phosphatidate cytidylyltransferase catalyzes the conversion of PA into CDP-diacylglycerol. Fifth, CDP-diacylglycerol--glycerol-3-phosphate 3-phosphatidyltransferase synthesizes phosphatidylglycerophosphate (PGP). Sixth, phosphatidylglycerophosphatase and protein-tyrosine phosphatase dephosphorylates PGP to form phosphatidylglycerol (PG). Last, cardiolipin synthase catalyzes the synthesis of cardiolipin by transferring a phosphatidyl group from a second CDP-diacylglycerol to PG. It requires a divalent metal cation cofactor.

References:
PMID 15057822, PMID 22673903, PMID 15489334, PMID 15632090